Path2Models BMID000000142612: Pyrimidine metabolism
Organism: Neisseria meningitidis serogroup B (strain NZ-05/33)
40 reactions and 38 genes.
The model assigns no subsystems; reactions are grouped by the KEGG pathway of their KEGG reaction, so a group may be only a fragment of its pathway. Arrows are two-way because the pipeline did not curate directions.

1. ATP:UMP phosphotransferase, EC 2.7.4.14, 2.7.4.22, 2.7.4.25, 2.7.4.4
   UDP + ADP <-> ATP + UMP(2-)  (intracellular)
   Genes: NMBNZ0533_2038 or NMBNZ0533_1289

2. UMP:diphosphate phospho-alpha-D-ribosyltransferase, EC 2.4.2.9
   uracil + 5-phosphoribosyl diphosphate <-> diphosphate(3-) + UMP(2-)  (intracellular)
   Genes: NMBNZ0533_0825

3. Orotidine-5'-phosphate:diphosphate phospho-alpha-D-ribosyl-transferase, EC 2.4.2.10
   orotate + 5-phosphoribosyl diphosphate <-> diphosphate(3-) + orotidine 5'-phosphate(3-)  (intracellular)
   Genes: NMBNZ0533_0453

4. orotidine-5'-phosphate carboxy-lyase (UMP-forming), EC 4.1.1.23
   H(+) + orotidine 5'-phosphate(3-) <-> CO(2) + UMP(2-)  (intracellular)
   Genes: NMBNZ0533_0871

5. Uridine 5'-monophosphate phosphohydrolase, EC 3.1.3.1, 3.1.3.2, 3.1.3.25, 3.1.3.31, 3.1.3.5, 3.1.4.16
   H2O + UMP(2-) <-> uridine + phosphate  (intracellular)
   Genes: NMBNZ0533_0308 or NMBNZ0533_1459

6. Uridine triphosphate pyrophosphohydrolase, EC 3.1.3.31, 3.1.4.1, 3.6.1.19, 3.6.1.23, 3.6.1.8, 3.6.1.9
   H(+) + diphosphate(3-) + UMP(2-) <-> UTP (3-) + H2O  (intracellular)
   Genes: NMBNZ0533_0681

7. UTP:RNA uridylyltransferase, EC 2.7.7.48, 2.7.7.52, 2.7.7.6
   diphosphate(3-) + A 3'-phosphopolynucleotide <-> UTP (3-) + A 3'-phosphopolynucleotide  (intracellular)
   Genes: NMBNZ0533_0134 or NMBNZ0533_0135 or NMBNZ0533_0172 or NMBNZ0533_1638

8. polyribonucleotide:phosphate uridylyltransferase, EC 2.7.7.8
   UDP + A 3'-phosphopolynucleotide <-> A 3'-phosphopolynucleotide + phosphate  (intracellular)
   Genes: NMBNZ0533_0809

9. CTP:RNA cytidylyltransferase (DNA-directed), EC 2.7.7.48, 2.7.7.6
   A 3'-phosphopolynucleotide + CTP(3-) <-> diphosphate(3-) + A 3'-phosphopolynucleotide  (intracellular)
   Genes: NMBNZ0533_0134 or NMBNZ0533_0135 or NMBNZ0533_0172 or NMBNZ0533_1638

10. polyribonucleotide:phosphate cytidylyltransferase, EC 2.7.7.8
   CDP + A 3'-phosphopolynucleotide <-> A 3'-phosphopolynucleotide + phosphate  (intracellular)
   Genes: NMBNZ0533_0809

11. Deoxycytidine triphosphate:DNA deoxynucleotidyltransferase (DNA-directed), EC 2.7.7.7
   diphosphate(3-) + DNA <-> dCTP(3-) + DNA  (intracellular)
   Genes: NMBNZ0533_0341 or NMBNZ0533_0428 or NMBNZ0533_0497 or NMBNZ0533_0754 or NMBNZ0533_0820 or NMBNZ0533_1422 or NMBNZ0533_1431 or NMBNZ0533_1489 or NMBNZ0533_1541

12. ATP:dCDP phosphotransferase, EC 2.7.4.6
   H(+) + ATP + dCDP <-> dCTP(3-) + ADP  (intracellular)
   Genes: NMBNZ0533_1296

13. dCTP aminohydrolase, EC 3.5.4.13, 3.5.4.14
   H(+) + H2O + dCTP(3-) <-> NH4(+) + dUTP(3-)  (intracellular)
   Genes: NMBNZ0533_0891

14. dUTP nucleotidohydrolase, EC 3.6.1.19, 3.6.1.23
   H2O + dUTP(3-) <-> H(+) + diphosphate(3-) + dUMP  (intracellular)
   Genes: NMBNZ0533_0941 or NMBNZ0533_0681

15. ATP:dUMP phosphotransferase, EC 2.7.4.14, 2.7.4.22, 2.7.4.25, 2.7.4.4, 2.7.4.9, 2.7.4.-
   dUDP + ADP <-> dUMP + ATP  (intracellular)
   Genes: NMBNZ0533_0716

16. 5,10-Methylenetetrahydrofolate:dUMP C-methyltransferase, EC 2.1.1.45
   (6R)-5,10-methylenetetrahydrofolate + dUMP <-> dTMP + dihydrofolate(2-)  (intracellular)
   Genes: NMBNZ0533_1684

17. ATP:dTMP phosphotransferase, EC 2.7.4.12, 2.7.4.9
   dTDP + ADP <-> dTMP + ATP  (intracellular)
   Genes: NMBNZ0533_0716

18. Thymidylate 5'-phosphohydrolase, EC 3.1.3.35, 3.1.3.5
   H2O + dTMP <-> thymidine + phosphate  (intracellular)
   Genes: NMBNZ0533_0308 or NMBNZ0533_1459

19. deoxythymidine triphosphate:DNA deoxynucleotidyltransferase (DNA-directed), EC 2.7.7.7
   diphosphate(3-) + DNA <-> dTTP(3-) + DNA  (intracellular)
   Genes: NMBNZ0533_0341 or NMBNZ0533_0428 or NMBNZ0533_0497 or NMBNZ0533_0754 or NMBNZ0533_0820 or NMBNZ0533_1422 or NMBNZ0533_1431 or NMBNZ0533_1489 or NMBNZ0533_1541

20. ATP:dTDP phosphotransferase, EC 2.7.4.6
   H(+) + dTDP + ATP <-> dTTP(3-) + ADP  (intracellular)
   Genes: NMBNZ0533_1296

21. ATP:dUDP phosphotransferase, EC 2.7.4.6
   H(+) + ATP + dUDP <-> dUTP(3-) + ADP  (intracellular)
   Genes: NMBNZ0533_1296

22. CTP aminohydrolase, EC 3.5.4.13
   H(+) + H2O + CTP(3-) <-> UTP (3-) + NH4(+)  (intracellular)
   Genes: NMBNZ0533_0891

23. UTP:ammonia ligase (ADP-forming), EC 6.3.4.2
   2 H(+) + CTP(3-) + ADP + phosphate <-> UTP (3-) + NH4(+) + ATP  (intracellular)
   Genes: NMBNZ0533_1527

24. ATP:UDP phosphotransferase, EC 2.7.4.6
   H(+) + UDP + ATP <-> UTP (3-) + ADP  (intracellular)
   Genes: NMBNZ0533_1296

25. UTP:L-glutamine amido-ligase (ADP-forming), EC 6.3.4.2
   2 H(+) + CTP(3-) + ADP + L-glutamate + phosphate <-> UTP (3-) + H2O + ATP + L-glutamine zwitterion  (intracellular)
   Genes: NMBNZ0533_1527

26. hydrogen-carbonate:L-glutamine amido-ligase (ADP-forming, carbamate-phosphorylating), EC 6.3.5.5
   H2O + 2 ATP + L-glutamine zwitterion + bicarbonate <-> 2 H(+) + carbamoyl phosphate(2-) + 2 ADP + L-glutamate + phosphate  (intracellular)
   Genes: NMBNZ0533_0470 or NMBNZ0533_0474 or NMBNZ0533_0506

27. carbamoyl-phosphate:L-aspartate carbamoyltransferase, EC 2.1.3.2
   H(+) + N-carbamoyl-L-aspartate(2-) + phosphate <-> carbamoyl phosphate(2-) + L-aspartate(1-)  (intracellular)
   Genes: NMBNZ0533_0106 or NMBNZ0533_0107

28. (S)-dihydroorotate:fumarate oxidoreductase, EC 1.3.98.1
   orotate + succinate(2-) <-> (S)-dihydroorotate + fumarate(2-)  (intracellular)
   Genes: NMBNZ0533_0227

29. (S)-dihydroorotate amidohydrolase, EC 3.5.2.3
   H2O + (S)-dihydroorotate <-> H(+) + N-carbamoyl-L-aspartate(2-)  (intracellular)
   Genes: NMBNZ0533_0729

30. (S)-dihydroorotate:quinone oxidoreductase, EC 1.3.5.2
   orotate + a quinol <-> a quinone + (S)-dihydroorotate  (intracellular)
   Genes: NMBNZ0533_0227

31. (S)-dihydroorotate:NAD+ oxidoreductase, EC 1.3.1.14, 1.3.3.2, 1.3.99.11
   H(+) + NADH(2-) + orotate <-> (S)-dihydroorotate + NAD(+)  (intracellular)
   Genes: NMBNZ0533_0227

32. ATP:CDP phosphotransferase, EC 2.7.4.3, 2.7.4.6
   H(+) + CDP + ATP <-> CTP(3-) + ADP  (intracellular)
   Genes: NMBNZ0533_1296

33. ATP:CMP phosphotransferase, EC 2.7.4.14, 2.7.4.25, 2.7.4.3
   CDP + ADP <-> ATP + CMP  (intracellular)
   Genes: NMBNZ0533_1289

34. Cytidine-5'-monophosphate phosphohydrolase, EC 3.1.3.1, 3.1.3.2, 3.1.3.5
   H2O + CMP <-> cytidine + phosphate  (intracellular)
   Genes: NMBNZ0533_0308 or NMBNZ0533_1459

35. 2'-Deoxyuridine 5'-diphosphate:oxidized-thioredoxin 2'-oxidoreductase, EC 1.17.4.1
   thioredoxin + UDP <-> thioredoxin disulfide + H2O + dUDP  (intracellular)
   Genes: NMBNZ0533_1278 or NMBNZ0533_1281

36. NADPH:oxidized-thioredoxin oxidoreductase, EC 1.6.4.5, 1.8.1.9
   H(+) + thioredoxin disulfide + NADPH <-> thioredoxin + NADP(+)  (intracellular)
   Genes: NMBNZ0533_1312

37. 2'-Deoxycytidine diphosphate:oxidized-thioredoxin 2'-oxidoreductase, EC 1.17.4.1
   thioredoxin + CDP <-> thioredoxin disulfide + H2O + dCDP  (intracellular)
   Genes: NMBNZ0533_1278 or NMBNZ0533_1281

38. ATP:dCMP phosphotransferase, EC 2.7.4.14, 2.7.4.25, 2.7.4.-
   dCDP + ADP <-> dCMP(2-) + ATP  (intracellular)
   Genes: NMBNZ0533_1289

39. 2'-Deoxycytidine 5'-monophosphate phosphohydrolase, EC 3.1.3.-, 3.1.3.5
   H2O + dCMP(2-) <-> 2'-deoxycytidine + phosphate  (intracellular)
   Genes: NMBNZ0533_0308 or NMBNZ0533_1459

40. dCDP nucleotidohydrolase, EC 3.6.1.12, 3.6.1.15, 3.6.1.19, 3.6.1.6, 3.6.1.9
   H2O + dCDP <-> H(+) + dCMP(2-) + phosphate  (intracellular)
   Genes: NMBNZ0533_1289

Genes: NMBNZ0533_1278, NMBNZ0533_1281, NMBNZ0533_2038, NMBNZ0533_1289, NMBNZ0533_0470, NMBNZ0533_0474, NMBNZ0533_0506, NMBNZ0533_0106, NMBNZ0533_0107, NMBNZ0533_0729, NMBNZ0533_0227, NMBNZ0533_0453, NMBNZ0533_0809, NMBNZ0533_0134, NMBNZ0533_0135, NMBNZ0533_0172, NMBNZ0533_1638, NMBNZ0533_1296, NMBNZ0533_0891, NMBNZ0533_1527, NMBNZ0533_0825, NMBNZ0533_0308, NMBNZ0533_1459, NMBNZ0533_1312, NMBNZ0533_0341, NMBNZ0533_0428, NMBNZ0533_0497, NMBNZ0533_0754, NMBNZ0533_0820, NMBNZ0533_1422, NMBNZ0533_1431, NMBNZ0533_1489, NMBNZ0533_1541, NMBNZ0533_0941, NMBNZ0533_0681, NMBNZ0533_0716, NMBNZ0533_1684, NMBNZ0533_0871